Pathway: Biosynthesis of secondary metabolites - Vibrio breoganii (part 1 of 3)
KEGG pathway vbr01110
Organism: Vibrio breoganii (Prokaryotes > Bacteria > other Gammaproteobacteria > Vibrio)
The steps and any description are KEGG's general ones. This genome's genes are matched to them by orthology.
Class: Pathway map

Heme biosynthesis, plants and bacteria, glutamate => heme (module M00121, complete in this genome):
Step 1: L-Glutamate <=> L-Glutamyl-tRNA(Glu). tRNA(Glu) + L-Glutamate + ATP <=> L-Glutamyl-tRNA(Glu) + Diphosphate + AMP (R05578, EC 6.1.1.17). Catalysed by glutamyl-tRNA synthetase: A6E01_03645.
Step 2: L-Glutamyl-tRNA(Glu) <=> (S)-4-Amino-5-oxopentanoate. L-Glutamyl-tRNA(Glu) + NADPH + H+ <=> (S)-4-Amino-5-oxopentanoate + tRNA(Glu) + NADP+ (R04109, EC 1.2.1.70). Catalysed by glutamyl-tRNA reductase: A6E01_03470.
Step 3: (S)-4-Amino-5-oxopentanoate <=> 5-Aminolevulinate. 5-Aminolevulinate <=> (S)-4-Amino-5-oxopentanoate (R02272, EC 5.4.3.8). Catalysed by glutamate-1-semialdehyde 2,1-aminomutase: A6E01_10425.
Step 4: 5-Aminolevulinate <=> Porphobilinogen. 2 5-Aminolevulinate <=> Porphobilinogen + 2 H2O (R00036, EC 4.2.1.24). Catalysed by porphobilinogen synthase: A6E01_00600.
Step 5: Porphobilinogen <=> Hydroxymethylbilane. 4 Porphobilinogen + H2O <=> Hydroxymethylbilane + 4 Ammonia (R00084, EC 2.5.1.61). Catalysed by hydroxymethylbilane synthase: A6E01_00330.
Step 6: Hydroxymethylbilane <=> Uroporphyrinogen III. Hydroxymethylbilane <=> Uroporphyrinogen III + H2O (R03165, EC 4.2.1.75). Catalysed by uroporphyrinogen-III synthase: A6E01_00325.
Step 7: Uroporphyrinogen III <=> Coproporphyrinogen III. Uroporphyrinogen III <=> Coproporphyrinogen III + 4 CO2 (R03197, EC 4.1.1.37). Catalysed by uroporphyrinogen decarboxylase: A6E01_12390.
Step 8: Coproporphyrinogen III <=> Protoporphyrinogen IX. Coproporphyrinogen III + Oxygen <=> Protoporphyrinogen IX + 2 CO2 + 2 H2O (R03220, EC 1.3.3.3). Catalysed by coproporphyrinogen III oxidase: A6E01_00255. Alternatively: Coproporphyrinogen III + 2 S-Adenosyl-L-methionine <=> Protoporphyrinogen IX + 2 CO2 + 2 L-Methionine + 2 5'-Deoxyadenosine (R06895, EC 1.3.98.3). Catalysed by oxygen-independent coproporphyrinogen III oxidase: A6E01_00645.
Step 9: Protoporphyrinogen IX <=> Protoporphyrin. Protoporphyrinogen IX + 3 Quinone <=> Protoporphyrin + 3 Hydroquinone (R09489, EC 1.3.5.3). Catalysed by menaquinone-dependent protoporphyrinogen oxidase: A6E01_12960.
Step 10: Protoporphyrin <=> Heme. Protoporphyrin + Fe2+ <=> Heme + 2 H+ (R00310, EC 4.98.1.1). Catalysed by protoporphyrin/coproporphyrin ferrochelatase: A6E01_09365.

Valine/isoleucine biosynthesis, pyruvate => valine / 2-oxobutanoate => isoleucine (module M00019, complete in this genome):
Step 1: Pyruvate <=> (S)-2-Acetolactate. (S)-2-Acetolactate + CO2 <=> 2 Pyruvate (R00226, EC 2.2.1.6). Catalysed by acetolactate synthase I/II/III large subunit: A6E01_00160, A6E01_01680; acetolactate synthase I/III small subunit: A6E01_01685; acetolactate synthase II small subunit: A6E01_00155.
Step 2: (S)-2-Acetolactate <=> 3-Hydroxy-3-methyl-2-oxobutanoic acid (R05071, EC 1.1.1.86). Catalysed by ketol-acid reductoisomerase: A6E01_12715.
Step 3: 3-Hydroxy-3-methyl-2-oxobutanoic acid <=> (R)-2,3-Dihydroxy-3-methylbutanoate. (R)-2,3-Dihydroxy-3-methylbutanoate + NADP+ <=> 3-Hydroxy-3-methyl-2-oxobutanoic acid + NADPH + H+ (R04440, EC 1.1.1.86). Catalysed by ketol-acid reductoisomerase: A6E01_12715.
* Alternative to steps 2-3: (S)-2-Acetolactate => (R)-2,3-Dihydroxy-3-methylbutanoate. (R)-2,3-Dihydroxy-3-methylbutanoate + NADP+ <=> (S)-2-Acetolactate + NADPH + H+ (R04439, EC 1.1.1.86). Catalysed by ketol-acid reductoisomerase: A6E01_12715.
Step 4: (R)-2,3-Dihydroxy-3-methylbutanoate <=> 3-Methyl-2-oxobutanoic acid. (R)-2,3-Dihydroxy-3-methylbutanoate <=> 3-Methyl-2-oxobutanoic acid + H2O (R04441, EC 4.2.1.9). Catalysed by dihydroxy-acid dehydratase: A6E01_00145.
Step 5: 3-Methyl-2-oxobutanoic acid <=> L-Valine. L-Valine + 2-Oxoglutarate <=> 3-Methyl-2-oxobutanoic acid + L-Glutamate (R01214, EC 2.6.1.42). Catalysed by branched-chain amino acid aminotransferase: A6E01_00150.
Step 6: New starting compound: 2-Oxobutanoate <=> (S)-2-Aceto-2-hydroxybutanoate. Pyruvate + 2-Oxobutanoate <=> (S)-2-Aceto-2-hydroxybutanoate + CO2 (R08648, EC 2.2.1.6). Catalysed by acetolactate synthase I/II/III large subunit: A6E01_00160, A6E01_01680; acetolactate synthase I/III small subunit: A6E01_01685; acetolactate synthase II small subunit: A6E01_00155.
Step 7: (S)-2-Aceto-2-hydroxybutanoate <=> (R)-3-Hydroxy-3-methyl-2-oxopentanoate (R05069, EC 1.1.1.86). Catalysed by ketol-acid reductoisomerase: A6E01_12715.
Step 8: (R)-3-Hydroxy-3-methyl-2-oxopentanoate <=> (R)-2,3-Dihydroxy-3-methylpentanoate. (R)-2,3-Dihydroxy-3-methylpentanoate + NADP+ <=> (R)-3-Hydroxy-3-methyl-2-oxopentanoate + NADPH + H+ (R05068, EC 1.1.1.86). Catalysed by ketol-acid reductoisomerase: A6E01_12715.
Step 9: (R)-2,3-Dihydroxy-3-methylpentanoate <=> (S)-3-Methyl-2-oxopentanoic acid. (R)-2,3-Dihydroxy-3-methylpentanoate <=> (S)-3-Methyl-2-oxopentanoic acid + H2O (R05070, EC 4.2.1.9). Catalysed by dihydroxy-acid dehydratase: A6E01_00145.
Step 10: (S)-3-Methyl-2-oxopentanoic acid <=> L-Isoleucine. L-Isoleucine + 2-Oxoglutarate <=> (S)-3-Methyl-2-oxopentanoic acid + L-Glutamate (R02199, EC 2.6.1.42). Catalysed by branched-chain amino acid aminotransferase: A6E01_00150.

Histidine biosynthesis, PRPP => histidine (module M00026, complete in this genome):
Step 1: 5-Phospho-alpha-D-ribose 1-diphosphate <=> 1-(5-Phospho-D-ribosyl)-ATP. 1-(5-Phospho-D-ribosyl)-ATP + Diphosphate <=> ATP + 5-Phospho-alpha-D-ribose 1-diphosphate (R01071, EC 2.4.2.17). Catalysed by ATP phosphoribosyltransferase: A6E01_05270.
Step 2: 1-(5-Phospho-D-ribosyl)-ATP <=> Phosphoribosyl-AMP. 1-(5-Phospho-D-ribosyl)-ATP + H2O <=> Phosphoribosyl-AMP + Diphosphate (R04035, EC 3.6.1.31). Catalysed by phosphoribosyl-AMP cyclohydrolase / phosphoribosyl-ATP pyrophosphohydrolase: A6E01_05305.
Step 3: Phosphoribosyl-AMP <=> 5-(5-Phospho-D-ribosylaminoformimino)-1-(5-phosphoribosyl)-imidazole-4-carboxamide. Phosphoribosyl-AMP + H2O <=> 5-(5-Phospho-D-ribosylaminoformimino)-1-(5-phosphoribosyl)-imidazole-4-carboxamide (R04037, EC 3.5.4.19). Catalysed by phosphoribosyl-AMP cyclohydrolase / phosphoribosyl-ATP pyrophosphohydrolase: A6E01_05305.
Step 4: 5-(5-Phospho-D-ribosylaminoformimino)-1-(5-phosphoribosyl)-imidazole-4-carboxamide <=> N-(5'-Phospho-D-1'-ribulosylformimino)-5-amino-1-(5''-phospho-D-ribosyl)-4-imidazolecarboxamide (R04640, EC 5.3.1.16). Catalysed by phosphoribosylformimino-5-aminoimidazole carboxamide ribotide isomerase: A6E01_05295.
Step 5: N-(5'-Phospho-D-1'-ribulosylformimino)-5-amino-1-(5''-phospho-D-ribosyl)-4-imidazolecarboxamide <=> D-erythro-1-(Imidazol-4-yl)glycerol 3-phosphate. N-(5'-Phospho-D-1'-ribulosylformimino)-5-amino-1-(5''-phospho-D-ribosyl)-4-imidazolecarboxamide + L-Glutamine <=> D-erythro-1-(Imidazol-4-yl)glycerol 3-phosphate + 1-(5'-Phosphoribosyl)-5-amino-4-imidazolecarboxamide + L-Glutamate (R04558, EC 4.3.2.10). Catalysed by imidazole glycerol-phosphate synthase subunit HisF: A6E01_05300; imidazole glycerol-phosphate synthase subunit HisH: A6E01_05290.
Step 6: D-erythro-1-(Imidazol-4-yl)glycerol 3-phosphate <=> 3-(Imidazol-4-yl)-2-oxopropyl phosphate. D-erythro-1-(Imidazol-4-yl)glycerol 3-phosphate <=> 3-(Imidazol-4-yl)-2-oxopropyl phosphate + H2O (R03457, EC 4.2.1.19). Catalysed by imidazoleglycerol-phosphate dehydratase / histidinol-phosphatase: A6E01_05285.
Step 7: 3-(Imidazol-4-yl)-2-oxopropyl phosphate <=> L-Histidinol phosphate. L-Histidinol phosphate + 2-Oxoglutarate <=> 3-(Imidazol-4-yl)-2-oxopropyl phosphate + L-Glutamate (R03243, EC 2.6.1.9). Catalysed by histidinol-phosphate aminotransferase: A6E01_05280, A6E01_13505.
Step 8: L-Histidinol phosphate <=> L-Histidinol. L-Histidinol phosphate + H2O <=> L-Histidinol + Orthophosphate (R03013, EC 3.1.3.15). Catalysed by imidazoleglycerol-phosphate dehydratase / histidinol-phosphatase: A6E01_05285.
Step 9: L-Histidinol <=> L-Histidinal. L-Histidinol + NAD+ <=> L-Histidinal + NADH + H+ (R03012, EC 1.1.1.23). Catalysed by histidinol dehydrogenase: A6E01_05275.
Step 10: L-Histidinal <=> L-Histidine. L-Histidinal + H2O + NAD+ <=> L-Histidine + NADH + H+ (R01163, EC 1.1.1.23). Catalysed by histidinol dehydrogenase: A6E01_05275.

Riboflavin biosynthesis, plants and bacteria, GTP => riboflavin/FMN/FAD (module M00125, complete in this genome):
Step 1: GTP <=> 2,5-Diamino-6-(5-phospho-D-ribosylamino)pyrimidin-4(3H)-one. GTP + 4 H2O <=> Formate + 2,5-Diamino-6-(5-phospho-D-ribosylamino)pyrimidin-4(3H)-one + 2 Orthophosphate (R00425, EC 3.5.4.25). Catalysed by GTP cyclohydrolase II: A6E01_07080; 3,4-dihydroxy 2-butanone 4-phosphate synthase / GTP cyclohydrolase II: A6E01_08955, A6E01_09885.
Step 2: 2,5-Diamino-6-(5-phospho-D-ribosylamino)pyrimidin-4(3H)-one <=> 5-Amino-6-(5'-phosphoribosylamino)uracil. 2,5-Diamino-6-(5-phospho-D-ribosylamino)pyrimidin-4(3H)-one + H2O <=> 5-Amino-6-(5'-phosphoribosylamino)uracil + Ammonia (R03459, EC 3.5.4.26). Catalysed by diaminohydroxyphosphoribosylaminopyrimidine deaminase / 5-amino-6-(5-phosphoribosylamino)uracil reductase: A6E01_09895.
Step 3: 5-Amino-6-(5'-phosphoribosylamino)uracil <=> 5-Amino-6-(5'-phospho-D-ribitylamino)uracil. 5-Amino-6-(5'-phospho-D-ribitylamino)uracil + NADP+ <=> 5-Amino-6-(5'-phosphoribosylamino)uracil + NADPH + H+ (R03458, EC 1.1.1.193). Catalysed by diaminohydroxyphosphoribosylaminopyrimidine deaminase / 5-amino-6-(5-phosphoribosylamino)uracil reductase: A6E01_09895.
Step 4: 5-Amino-6-(5'-phospho-D-ribitylamino)uracil <=> 5-Amino-6-(1-D-ribitylamino)uracil. 5-Amino-6-(5'-phospho-D-ribitylamino)uracil + H2O <=> 5-Amino-6-(1-D-ribitylamino)uracil + Orthophosphate (R07280, EC 3.1.3.104). Catalysed by FMN hydrolase / 5-amino-6-(5-phospho-D-ribitylamino)uracil phosphatase: A6E01_00365.
Step 5: New starting compound: D-Ribulose 5-phosphate <=> L-3,4-Dihydroxybutan-2-one 4-phosphate. D-Ribulose 5-phosphate <=> L-3,4-Dihydroxybutan-2-one 4-phosphate + Formate (R07281, EC 4.1.99.12). Catalysed by 3,4-dihydroxy 2-butanone 4-phosphate synthase / GTP cyclohydrolase II: A6E01_08955, A6E01_09885.
Step 6: 5-Amino-6-(1-D-ribitylamino)uracil + L-3,4-Dihydroxybutan-2-one 4-phosphate <=> 6,7-Dimethyl-8-(D-ribityl)lumazine. 5-Amino-6-(1-D-ribitylamino)uracil + L-3,4-Dihydroxybutan-2-one 4-phosphate <=> 6,7-Dimethyl-8-(D-ribityl)lumazine + 2 H2O + Orthophosphate (R04457, EC 2.5.1.78). Catalysed by 6,7-dimethyl-8-ribityllumazine synthase: A6E01_09880.
Step 7: 6,7-Dimethyl-8-(D-ribityl)lumazine <=> Riboflavin. 2 6,7-Dimethyl-8-(D-ribityl)lumazine <=> Riboflavin + 5-Amino-6-(1-D-ribitylamino)uracil (R00066, EC 2.5.1.9). Catalysed by riboflavin synthase: A6E01_06440, A6E01_09890.
Step 8: Riboflavin <=> FMN. ATP + Riboflavin <=> ADP + FMN (R00549, EC 2.7.1.26). Catalysed by riboflavin kinase / FMN adenylyltransferase: A6E01_02660.
Step 9: FMN <=> FAD. ATP + FMN <=> Diphosphate + FAD (R00161, EC 2.7.7.2). Catalysed by riboflavin kinase / FMN adenylyltransferase: A6E01_02660.

Menaquinone biosynthesis, chorismate (+ polyprenyl-PP) => menaquinol (module M00116, complete in this genome):
Step 1: Chorismate <=> Isochorismate (R01717, EC 5.4.4.2). Catalysed by menaquinone-specific isochorismate synthase: A6E01_03725.
Step 2: Isochorismate <=> 2-Succinyl-5-enolpyruvyl-6-hydroxy-3-cyclohexene-1-carboxylate. Isochorismate + 2-Oxoglutarate <=> 2-Succinyl-5-enolpyruvyl-6-hydroxy-3-cyclohexene-1-carboxylate + CO2 (R08165, EC 2.2.1.9). Catalysed by 2-succinyl-5-enolpyruvyl-6-hydroxy-3-cyclohexene-1-carboxylate synthase: A6E01_03730.
Step 3: 2-Succinyl-5-enolpyruvyl-6-hydroxy-3-cyclohexene-1-carboxylate <=> (1R,6R)-6-Hydroxy-2-succinylcyclohexa-2,4-diene-1-carboxylate. 2-Succinyl-5-enolpyruvyl-6-hydroxy-3-cyclohexene-1-carboxylate <=> (1R,6R)-6-Hydroxy-2-succinylcyclohexa-2,4-diene-1-carboxylate + Pyruvate (R08166, EC 4.2.99.20). Catalysed by 2-succinyl-6-hydroxy-2,4-cyclohexadiene-1-carboxylate synthase: A6E01_03735.
Step 4: (1R,6R)-6-Hydroxy-2-succinylcyclohexa-2,4-diene-1-carboxylate <=> 2-Succinylbenzoate. 2-Succinylbenzoate + H2O <=> (1R,6R)-6-Hydroxy-2-succinylcyclohexa-2,4-diene-1-carboxylate (R04031, EC 4.2.1.113). Catalysed by o-succinylbenzoate synthase: A6E01_03740.
Step 5: 2-Succinylbenzoate <=> 2-Succinylbenzoyl-CoA. ATP + 2-Succinylbenzoate + CoA <=> AMP + Diphosphate + 2-Succinylbenzoyl-CoA (R04030, EC 6.2.1.26). Catalysed by o-succinylbenzoate---CoA ligase: A6E01_03745.
Step 6: 2-Succinylbenzoyl-CoA <=> 1,4-Dihydroxy-2-naphthoyl-CoA. 2-Succinylbenzoyl-CoA <=> 1,4-Dihydroxy-2-naphthoyl-CoA + H2O (R07263, EC 4.1.3.36). Catalysed by naphthoate synthase: A6E01_04880.
Step 7: 1,4-Dihydroxy-2-naphthoyl-CoA <=> 1,4-Dihydroxy-2-naphthoate. 1,4-Dihydroxy-2-naphthoyl-CoA + H2O <=> 1,4-Dihydroxy-2-naphthoate + CoA (R07262, EC 3.1.2.28). Catalysed by 1,4-dihydroxy-2-naphthoyl-CoA hydrolase: A6E01_16420.
Step 8: 1,4-Dihydroxy-2-naphthoate + all-trans-Polyprenyl diphosphate <=> Demethylmenaquinol. all-trans-Polyprenyl diphosphate + 1,4-Dihydroxy-2-naphthoate <=> Demethylmenaquinol + Diphosphate + CO2 (R10757, EC 2.5.1.74). Catalysed by 1,4-dihydroxy-2-naphthoate polyprenyltransferase: A6E01_11975.
Step 9: Demethylmenaquinol <=> Menaquinol. Demethylmenaquinol + S-Adenosyl-L-methionine <=> Menaquinol + S-Adenosyl-L-homocysteine (R09736, EC 2.1.1.163). Catalysed by demethylmenaquinone methyltransferase / 2-methoxy-6-polyprenyl-1,4-benzoquinol methylase: A6E01_00565.

Ubiquinone biosynthesis, prokaryotes, chorismate (+ polyprenyl-PP) => ubiquinol (module M00117, complete in this genome):
Step 1: Chorismate <=> 4-Hydroxybenzoate. 4-Hydroxybenzoate + Pyruvate <=> Chorismate (R01302, EC 4.1.3.40). Catalysed by chorismate lyase: A6E01_12615.
Step 2: 4-Hydroxybenzoate + all-trans-Polyprenyl diphosphate <=> 4-Hydroxy-3-polyprenylbenzoate. all-trans-Polyprenyl diphosphate + 4-Hydroxybenzoate <=> 4-Hydroxy-3-polyprenylbenzoate + Diphosphate (R05000, EC 2.5.1.39). Catalysed by 4-hydroxybenzoate polyprenyltransferase: A6E01_12610.
Step 3: 4-Hydroxy-3-polyprenylbenzoate <=> 2-Polyprenylphenol. 2-Polyprenylphenol + CO2 <=> 4-Hydroxy-3-polyprenylbenzoate (R04985, EC 4.1.1.98). Catalysed by 4-hydroxy-3-polyprenylbenzoate decarboxylase: A6E01_12790; flavin prenyltransferase: A6E01_01485.
Step 4: 2-Polyprenylphenol <=> 2-Polyprenyl-6-hydroxyphenol. 2-Polyprenylphenol + NADPH + H+ + Oxygen <=> 2-Polyprenyl-6-hydroxyphenol + NADP+ + H2O (R08768, EC 1.14.13.240). Catalysed by 2-polyprenylphenol 6-hydroxylase: A6E01_10960.
Step 5: 2-Polyprenyl-6-hydroxyphenol <=> 2-Polyprenyl-6-methoxyphenol. 2-Polyprenyl-6-hydroxyphenol + S-Adenosyl-L-methionine <=> 2-Polyprenyl-6-methoxyphenol + S-Adenosyl-L-homocysteine (R08769, EC 2.1.1.222). Catalysed by 2-polyprenyl-6-hydroxyphenyl methylase / 3-demethylubiquinone-9 3-methyltransferase: A6E01_07090.
Step 6: 2-Polyprenyl-6-methoxyphenol <=> 2-Methoxy-6-all-trans-polyprenyl-1,4-benzoquinol. 2-Polyprenyl-6-methoxyphenol + Oxygen <=> 2-Methoxy-6-all-trans-polyprenyl-1,4-benzoquinol + H2O (R12658, EC 1.14.13.-). Catalysed by 2-octaprenyl-6-methoxyphenol hydroxylase: A6E01_10965.
Step 7: 2-Methoxy-6-all-trans-polyprenyl-1,4-benzoquinol <=> 5-Methoxy-2-methyl-3-(all-trans-polyprenyl)benzene-1,4-diol. S-Adenosyl-L-methionine + 2-Methoxy-6-all-trans-polyprenyl-1,4-benzoquinol <=> S-Adenosyl-L-homocysteine + 5-Methoxy-2-methyl-3-(all-trans-polyprenyl)benzene-1,4-diol (R09737, EC 2.1.1.201). Catalysed by demethylmenaquinone methyltransferase / 2-methoxy-6-polyprenyl-1,4-benzoquinol methylase: A6E01_00565.
Step 8: 5-Methoxy-2-methyl-3-(all-trans-polyprenyl)benzene-1,4-diol <=> 3-Demethylubiquinol. 5-Methoxy-2-methyl-3-(all-trans-polyprenyl)benzene-1,4-diol + Reduced acceptor + Oxygen <=> 3-Demethylubiquinol + Acceptor + H2O (R12067, EC 1.14.99.60). Catalysed by 3-demethoxyubiquinol 3-hydroxylase: ubiF (A6E01_03365).
Step 9: 3-Demethylubiquinol <=> Ubiquinol. S-Adenosyl-L-methionine + 3-Demethylubiquinol <=> S-Adenosyl-L-homocysteine + Ubiquinol (R12657, EC 2.1.1.64). Catalysed by 2-polyprenyl-6-hydroxyphenyl methylase / 3-demethylubiquinone-9 3-methyltransferase: A6E01_07090.

Ubiquinone biosynthesis, O2-independent, prokaryotes, chorismate (+ polyprenyl-PP) => ubiquinol (module M00989, complete in this genome):
Step 1: Chorismate <=> 4-Hydroxybenzoate. Reaction R01302 (A6E01_12615), as in step 1 of module M00117.
Step 2: 4-Hydroxybenzoate + all-trans-Polyprenyl diphosphate <=> 4-Hydroxy-3-polyprenylbenzoate. Reaction R05000 (A6E01_12610), as in step 2 of module M00117.
Step 3: 4-Hydroxy-3-polyprenylbenzoate <=> 2-Polyprenylphenol. Reaction R04985 (A6E01_12790, A6E01_01485), as in step 3 of module M00117.
Step 4: 2-Polyprenylphenol <=> 2-Polyprenyl-6-hydroxyphenol. 2-Polyprenylphenol + Prephenate + Acceptor <=> 2-Polyprenyl-6-hydroxyphenol + Phenylpyruvate + CO2 + Reduced acceptor (R13439, EC 1.97.1.15). Catalysed by 2-(all-trans-polyprenyl)phenol 6-hydroxylase (prephenate) UbiU: A6E01_02750; 2-(all-trans-polyprenyl)phenol 6-hydroxylase (prephenate) UbiV: A6E01_02745.
Step 5: 2-Polyprenyl-6-hydroxyphenol <=> 2-Polyprenyl-6-methoxyphenol. Reaction R08769 (A6E01_07090), as in step 5 of module M00117.
Step 6: 2-Polyprenyl-6-methoxyphenol <=> 2-Methoxy-6-all-trans-polyprenyl-1,4-benzoquinol. 2-Polyprenyl-6-methoxyphenol + Prephenate + Acceptor <=> 2-Methoxy-6-all-trans-polyprenyl-1,4-benzoquinol + Phenylpyruvate + CO2 + Reduced acceptor (R13440, EC 1.97.1.15). Catalysed by 2-(all-trans-polyprenyl)phenol 6-hydroxylase (prephenate) UbiU: A6E01_02750; 2-(all-trans-polyprenyl)phenol 6-hydroxylase (prephenate) UbiV: A6E01_02745.
Step 7: 2-Methoxy-6-all-trans-polyprenyl-1,4-benzoquinol <=> 5-Methoxy-2-methyl-3-(all-trans-polyprenyl)benzene-1,4-diol. Reaction R09737 (A6E01_00565), as in step 7 of module M00117.
Step 8: 5-Methoxy-2-methyl-3-(all-trans-polyprenyl)benzene-1,4-diol <=> 3-Demethylubiquinol. 5-Methoxy-2-methyl-3-(all-trans-polyprenyl)benzene-1,4-diol + Prephenate + Acceptor <=> 3-Demethylubiquinol + Phenylpyruvate + CO2 + Reduced acceptor (R13441, EC 1.97.1.15). Catalysed by 2-(all-trans-polyprenyl)phenol 6-hydroxylase (prephenate) UbiU: A6E01_02750; 2-(all-trans-polyprenyl)phenol 6-hydroxylase (prephenate) UbiV: A6E01_02745.
Step 9: 3-Demethylubiquinol <=> Ubiquinol. Reaction R12657 (A6E01_07090), as in step 9 of module M00117.

Shikimate pathway, phosphoenolpyruvate + erythrose-4P => chorismate (module M00022, complete in this genome):
Step 1: Phosphoenolpyruvate + D-Erythrose 4-phosphate <=> 2-Dehydro-3-deoxy-D-arabino-heptonate 7-phosphate. Phosphoenolpyruvate + D-Erythrose 4-phosphate + H2O <=> 2-Dehydro-3-deoxy-D-arabino-heptonate 7-phosphate + Orthophosphate (R01826, EC 2.5.1.54). Catalysed by 3-deoxy-7-phosphoheptulonate synthase: A6E01_02405, A6E01_06695, A6E01_13200.
Step 2: 2-Dehydro-3-deoxy-D-arabino-heptonate 7-phosphate <=> 3-Dehydroquinate. 2-Dehydro-3-deoxy-D-arabino-heptonate 7-phosphate <=> 3-Dehydroquinate + Orthophosphate (R03083, EC 4.2.3.4). Catalysed by 3-dehydroquinate synthase: A6E01_01095.
Step 3: 3-Dehydroquinate <=> 3-Dehydroshikimate. 3-Dehydroquinate <=> 3-Dehydroshikimate + H2O (R03084, EC 4.2.1.10). Catalysed by 3-dehydroquinate dehydratase II: A6E01_12225.
Step 4: 3-Dehydroshikimate <=> Shikimate. Shikimate + NADP+ <=> 3-Dehydroshikimate + NADPH + H+ (R02413, EC 1.1.1.25). Catalysed by shikimate dehydrogenase: A6E01_00260.
Step 5: Shikimate <=> Shikimate 3-phosphate. ATP + Shikimate <=> ADP + Shikimate 3-phosphate (R02412, EC 2.7.1.71). Catalysed by shikimate kinase: A6E01_01090.
Step 6: Shikimate 3-phosphate <=> 5-O-(1-Carboxyvinyl)-3-phosphoshikimate. Phosphoenolpyruvate + Shikimate 3-phosphate <=> Orthophosphate + 5-O-(1-Carboxyvinyl)-3-phosphoshikimate (R03460, EC 2.5.1.19). Catalysed by 3-phosphoshikimate 1-carboxyvinyltransferase: A6E01_05235.
Step 7: 5-O-(1-Carboxyvinyl)-3-phosphoshikimate <=> Chorismate. 5-O-(1-Carboxyvinyl)-3-phosphoshikimate <=> Chorismate + Orthophosphate (R01714, EC 4.2.3.5). Catalysed by chorismate synthase: A6E01_08540.

Tryptophan biosynthesis, chorismate => tryptophan (module M00023, complete in this genome):
Step 1: Chorismate <=> Anthranilate. Chorismate + Ammonia <=> Anthranilate + Pyruvate + H2O (R00985, EC 4.1.3.27). Catalysed by anthranilate synthase component I: A6E01_05645; anthranilate synthase component II: A6E01_05640. Alternatively: Chorismate + L-Glutamine <=> Anthranilate + Pyruvate + L-Glutamate (R00986, EC 4.1.3.27). Catalysed by anthranilate synthase component I: A6E01_05645; anthranilate synthase component II: A6E01_05640.
Step 2: Anthranilate <=> N-(5-Phospho-D-ribosyl)anthranilate. N-(5-Phospho-D-ribosyl)anthranilate + Diphosphate <=> Anthranilate + 5-Phospho-alpha-D-ribose 1-diphosphate (R01073, EC 2.4.2.18). Catalysed by anthranilate phosphoribosyltransferase: A6E01_05635.
Step 3: N-(5-Phospho-D-ribosyl)anthranilate <=> 1-(2-Carboxyphenylamino)-1-deoxy-D-ribulose 5-phosphate (R03509, EC 5.3.1.24). Catalysed by indole-3-glycerol phosphate synthase / phosphoribosylanthranilate isomerase: A6E01_05630.
Step 4: 1-(2-Carboxyphenylamino)-1-deoxy-D-ribulose 5-phosphate <=> Indoleglycerol phosphate. 1-(2-Carboxyphenylamino)-1-deoxy-D-ribulose 5-phosphate <=> Indoleglycerol phosphate + CO2 + H2O (R03508, EC 4.1.1.48). Catalysed by indole-3-glycerol phosphate synthase / phosphoribosylanthranilate isomerase: A6E01_05630.
Step 5: Indoleglycerol phosphate <=> L-Tryptophan. L-Serine + Indoleglycerol phosphate <=> L-Tryptophan + D-Glyceraldehyde 3-phosphate + H2O (R02722, EC 4.2.1.20). Catalysed by tryptophan synthase alpha chain: A6E01_05620; tryptophan synthase beta chain: A6E01_05625.

Glyoxylate cycle (module M00012, complete in this genome):
Step 1: Acetyl-CoA + Oxaloacetate <=> Citrate. Citrate + CoA <=> Acetyl-CoA + H2O + Oxaloacetate (R00351, EC 2.3.3.1, 2.3.3.5). Catalysed by citrate synthase: A6E01_09235; 2-methylcitrate synthase: A6E01_07420.
Step 2: Citrate <=> cis-Aconitate. Citrate <=> cis-Aconitate + H2O (R01325, EC 4.2.1.3). Catalysed by aconitate hydratase 2 / 2-methylisocitrate dehydratase: A6E01_10525.
Step 3: cis-Aconitate <=> Isocitrate. Isocitrate <=> cis-Aconitate + H2O (R01900, EC 4.2.1.3). Catalysed by aconitate hydratase 2 / 2-methylisocitrate dehydratase: A6E01_10525.
Step 4: Isocitrate <=> Glyoxylate. Isocitrate <=> Succinate + Glyoxylate (R00479, EC 4.1.3.1). Catalysed by isocitrate/methylisocitrate lyase: A6E01_15375.
Step 5: Acetyl-CoA + Glyoxylate <=> (S)-Malate. (S)-Malate + CoA <=> Acetyl-CoA + H2O + Glyoxylate (R00472, EC 2.3.3.9). Catalysed by malate synthase: A6E01_15370.
Step 6: (S)-Malate <=> Oxaloacetate. (S)-Malate + NAD+ <=> Oxaloacetate + NADH + H+ (R00342, EC 1.1.1.37). Catalysed by malate dehydrogenase: A6E01_01530.

Threonine biosynthesis, aspartate => homoserine => threonine (module M00018, complete in this genome):
Step 1: L-Aspartate <=> 4-Phospho-L-aspartate. ATP + L-Aspartate <=> ADP + 4-Phospho-L-aspartate (R00480, EC 2.7.2.4). Catalysed by aspartate kinase: A6E01_10780, A6E01_11645; bifunctional aspartokinase / homoserine dehydrogenase 1: A6E01_02220; bifunctional aspartokinase / homoserine dehydrogenase 2: A6E01_01000.
Step 2: 4-Phospho-L-aspartate <=> L-Aspartate 4-semialdehyde. L-Aspartate 4-semialdehyde + Orthophosphate + NADP+ <=> 4-Phospho-L-aspartate + NADPH + H+ (R02291, EC 1.2.1.11). Catalysed by aspartate-semialdehyde dehydrogenase: A6E01_04045, A6E01_08495.
Step 3: L-Aspartate 4-semialdehyde <=> L-Homoserine. L-Homoserine + NAD+ <=> L-Aspartate 4-semialdehyde + NADH + H+ (R01773, EC 1.1.1.3). Catalysed by bifunctional aspartokinase / homoserine dehydrogenase 1: A6E01_02220; bifunctional aspartokinase / homoserine dehydrogenase 2: A6E01_01000. Alternatively: L-Homoserine + NADP+ <=> L-Aspartate 4-semialdehyde + NADPH + H+ (R01775, EC 1.1.1.3). Catalysed by bifunctional aspartokinase / homoserine dehydrogenase 1: A6E01_02220; bifunctional aspartokinase / homoserine dehydrogenase 2: A6E01_01000.
Step 4: L-Homoserine <=> O-Phospho-L-homoserine. ATP + L-Homoserine <=> ADP + O-Phospho-L-homoserine (R01771, EC 2.7.1.39). Catalysed by homoserine kinase: A6E01_02225.
Step 5: O-Phospho-L-homoserine <=> L-Threonine. O-Phospho-L-homoserine + H2O <=> L-Threonine + Orthophosphate (R01466, EC 4.2.3.1). Catalysed by threonine synthase: A6E01_02230.

Leucine biosynthesis, 2-oxoisovalerate => 2-oxoisocaproate (module M00432, complete in this genome):
Step 1: 3-Methyl-2-oxobutanoic acid + Acetyl-CoA <=> alpha-Isopropylmalate. alpha-Isopropylmalate + CoA <=> Acetyl-CoA + 3-Methyl-2-oxobutanoic acid + H2O (R01213, EC 2.3.3.13). Catalysed by 2-isopropylmalate synthase: A6E01_01640.
Step 2: alpha-Isopropylmalate <=> (2R,3S)-3-Isopropylmalate. alpha-Isopropylmalate <=> 2-Isopropylmaleate + H2O (R03968, EC 4.2.1.33). Catalysed by 3-isopropylmalate/(R)-2-methylmalate dehydratase large subunit: A6E01_01630; 3-isopropylmalate/(R)-2-methylmalate dehydratase small subunit: A6E01_01625. Then: (2R,3S)-3-Isopropylmalate <=> 2-Isopropylmaleate + H2O (R04001, EC 4.2.1.33). Catalysed by 3-isopropylmalate/(R)-2-methylmalate dehydratase large subunit: A6E01_01630; 3-isopropylmalate/(R)-2-methylmalate dehydratase small subunit: A6E01_01625.
Step 3: (2R,3S)-3-Isopropylmalate => 4-Methyl-2-oxopentanoate. (2R,3S)-3-Isopropylmalate + NAD+ <=> (2S)-2-Isopropyl-3-oxosuccinate + NADH + H+ (R04426, EC 1.1.1.85). Catalysed by 3-isopropylmalate dehydrogenase: A6E01_01635. Then: 4-Methyl-2-oxopentanoate + CO2 <=> (2S)-2-Isopropyl-3-oxosuccinate (R01652). Non-enzymatic.

Phenylalanine biosynthesis, chorismate => phenylpyruvate => phenylalanine (module M00024, complete in this genome):
Step 1: Chorismate <=> Prephenate (R01715, EC 5.4.99.5). Catalysed by chorismate mutase / prephenate dehydratase: A6E01_02435; chorismate mutase / prephenate dehydrogenase: tyrA (A6E01_02410).
Step 2: Prephenate <=> Phenylpyruvate. Prephenate <=> Phenylpyruvate + H2O + CO2 (R01373, EC 4.2.1.51, 4.2.1.91). Catalysed by cyclohexadienyl dehydratase: A6E01_00125, A6E01_16510; chorismate mutase / prephenate dehydratase: A6E01_02435.
Step 3: Phenylpyruvate <=> L-Phenylalanine. L-Phenylalanine + 2-Oxoglutarate <=> Phenylpyruvate + L-Glutamate (R00694, EC 2.6.1.1, 2.6.1.57, 2.6.1.9). Catalysed by aspartate aminotransferase: A6E01_16095; histidinol-phosphate aminotransferase: A6E01_05280, A6E01_13505; aromatic-amino-acid transaminase: A6E01_07015.

Cysteine biosynthesis, serine => cysteine (module M00021, complete in this genome):
Step 1: L-Serine <=> O-Acetyl-L-serine. L-Serine + Acetyl-CoA <=> O-Acetyl-L-serine + CoA (R00586, EC 2.3.1.30). Catalysed by serine O-acetyltransferase: A6E01_12070.
